EMBL GEMs Lactobacillus sanfranciscensis TMW 1 1304: Nucleotide Metabolism
Organism: Lactobacillus sanfranciscensis TMW 1 1304
3 reactions and 3 genes.
The model file names no subsystems; reactions are grouped by the subsystem or pathway that their identifiers have in BiGG, VMH, KEGG or MetaCyc, so a group may be only a fragment of its pathway.

reaction | equation | compartment | EC | gene rule | PMID
ADK2: Adenylate kinase (Inorganic triphosphate) | AMP + Inorganic triphosphate <-> ADP + Diphosphate | cytosol | 2.7.4.3 | WP_041817916.1 | -
CMPDAi: CMP deaminase | CMP + H+ + H2O -> Ammonium + UMP | cytosol | 3.5.4.12 | WP_014082231.1 | -
CTPS1: CTP synthase  NH3 | ATP + Ammonium + UTP -> ADP + CTP + 2 H+ + Phosphate | cytosol | 6.3.4.2 | WP_014081717.1 | -

Genes: WP_041817916.1, WP_014082231.1, WP_014081717.1